# Cardiolipin Biosynthesis CL(11:0/a-17:0/i-17:0/24:0) (SMP0613328)

Organism: Rattus norvegicus
Category: Metabolite Pathway / Metabolic
Propagated by homology from SMP0186522

## Description
Cardiolipin (CL) is an important component of the inner mitochondrial membrane where it constitutes about 20% of the total lipid composition. It is essential for the optimal function of numerous enzymes that are involved in mitochondrial energy metabolism (Wikipedia). Cardiolipin biosynthesis occurs mainly in the mitochondria, but there also exists an alternative synthesis route for CDP-diacylglycerol that takes place in the endoplasmic reticulum. This second route may supplement this pathway. All membrane-localized enzymes are coloured dark green in the image. First, dihydroxyacetone phosphate (or glycerone phosphate) from glycolysis is used by the cytosolic enzyme glycerol-3-phosphate dehydrogenase [NAD(+)] to synthesize sn-glycerol 3-phosphate. Second, the mitochondrial outer membrane enzyme glycerol-3-phosphate acyltransferase esterifies an acyl-group to the sn-1 position of sn-glycerol 3-phosphate to form 1-acyl-sn-glycerol 3-phosphate (lysophosphatidic acid or LPA). Third, the enzyme 1-acyl-sn-glycerol-3-phosphate acyltransferase converts LPA into phosphatidic acid (PA or 1,2-diacyl-sn-glycerol 3-phosphate) by esterifying an acyl-group to the sn-2 position of the glycerol backbone. PA is then transferred to the inner mitochondrial membrane to continue cardiolipin synthesis. Fourth, magnesium-dependent phosphatidate cytidylyltransferase catalyzes the conversion of PA into CDP-diacylglycerol. Fifth, CDP-diacylglycerol--glycerol-3-phosphate 3-phosphatidyltransferase synthesizes phosphatidylglycerophosphate (PGP). Sixth, phosphatidylglycerophosphatase and protein-tyrosine phosphatase dephosphorylates PGP to form phosphatidylglycerol (PG). Last, cardiolipin synthase catalyzes the synthesis of cardiolipin by transferring a phosphatidyl group from a second CDP-diacylglycerol to PG. It requires a divalent metal cation cofactor.

## References
PMID 15057822, PMID 22673903, PMID 15489334, PMID 15632090